One subsystem of SRR9206088.asm1 (Gibbons-Lab/2021_microbiome_course_data), a genome-scale metabolic model of an organism or community that the file does not name: 5 reactions and 7 genes.
The model file names no subsystems; reactions are grouped by the subsystem or pathway that their identifiers have in BiGG, VMH, KEGG or MetaCyc, so a group may be only a fragment of its pathway.

- H2O + (R)-S-Lactoylglutathione -> Reduced glutathione + H+ + D-Lactate in the cytosol. Hydroxyacylglutathione hydrolase (EC 3.1.2.6), encoded by k141_44_239. Rhea 25245, 25246; KEGG R01736; MetaNetX MNXR100353.
- Dihydroxyacetone phosphate -> Methylglyoxal + Phosphate in the cytosol. Methylglyoxal synthase (EC 4.2.3.3), encoded by k141_62_214 (can also be spontaneous). Rhea 17937, 17938; KEGG R01016; MetaNetX MNXR101551.
- H+ + Methylglyoxal + Nicotinamide adenine dinucleotide phosphate - reduced -> Acetol cytosol + Nicotinamide adenine dinucleotide phosphate in the cytosol. Aldose reductase (methylglyoxal) (EC 1.1.1.-), encoded by k141_44_117 or k141_44_238 or k141_55_96 or k141_62_114. Rhea 27986, 27987; KEGG R02528; MetaNetX MNXR95788.
- H+ + Methylglyoxal + Nicotinamide adenine dinucleotide - reduced -> D-Lactaldehyde + Nicotinamide adenine dinucleotide in the cytosol. D-Lactaldehyde:NAD+ 1-oxidoreductase (EC 1.1.1.78, 1.1.1.79), encoded by k141_55_96 or k141_62_114. Rhea 24528, 24529; KEGG R02527; MetaNetX MNXR101008.
- H+ + D-Lactaldehyde + Nicotinamide adenine dinucleotide - reduced <-> (R)-Propane-1,2-diol + Nicotinamide adenine dinucleotide in the cytosol. Lacaldehyde reductase (R-propane-1,2-diol forming) (EC 1.1.1.77), encoded by k141_55_212 or k141_55_96 or k141_62_114. Rhea 23872, 23873; KEGG R03080; MetaNetX MNXR95713.

Genes: k141_44_117, k141_44_238, k141_55_96, k141_62_114, k141_44_239, k141_55_212, k141_62_214

Subsystem: Methylglyoxal Metabolism